Glycine, serine and threonine metabolism in Ligilactobacillus ruminis DSM 20403 = NBRC 102161
Subsystem of Lactobacillus ruminis DSM 20403 = NBRC 102161 (Tjmoutinho/Lactobacillus), a genome-scale metabolic model of Ligilactobacillus ruminis DSM 20403 = NBRC 102161. It holds 15 reactions and 18 genes.
The model file names no subsystems; reactions are grouped by the subsystem or pathway that their identifiers have in BiGG, VMH, KEGG or MetaCyc, so a group may be only a fragment of its pathway.

- L-Serine -> NH3 + Pyruvate in the cytosol. L-serine ammonia-lyase (EC 4.2.1.13, 4.3.1.17, 4.3.1.19), encoded by 1423798_._5_._peg_._2063 and 1423798_._5_._peg_._2064.
- ATP + L-Aspartate <-> ADP + 4-Phospho-L-aspartate in the cytosol. ATP:L-aspartate 4-phosphotransferase (EC 2.7.2.4), encoded by (1423798_._5_._peg_._297 or 1423798_._5_._peg_._37) or 1423798_._5_._peg_._1513.
- NADPH + H+ + 4-Phospho-L-aspartate -> NADP + Phosphate + L-Aspartate4-semialdehyde in the cytosol. L-Aspartate-4-semialdehyde:NADP+ oxidoreductase (phosphorylating) (EC 1.2.1.11), encoded by 1423798_._5_._peg_._1033 or 1423798_._5_._peg_._1033.
- NAD + L-Homoserine <-> NADH + H+ + L-Aspartate4-semialdehyde in the cytosol. L-Homoserine:NAD+ oxidoreductase (EC 1.1.1.3), encoded by 1423798_._5_._peg_._1367 or 1423798_._5_._peg_._1367.
- NADP + L-Homoserine <-> NADPH + H+ + L-Aspartate4-semialdehyde in the cytosol. L-Homoserine:NADP+ oxidoreductase (EC 1.1.1.3), encoded by 1423798_._5_._peg_._1367 or 1423798_._5_._peg_._1367.
- ATP + Glycerate <-> ADP + H+ + 3-Phosphoglycerate in the cytosol. ATP:(R)-glycerate 3-phosphotransferase (EC 2.7.1.31), encoded by 1423798_._5_._peg_._2128 or 1423798_._5_._peg_._552.
- NAD + 3-Phosphoglycerate <-> NADH + H+ + 3-Phosphonooxypyruvate in the cytosol. 3-Phospho-D-glycerate:NAD+ 2-oxidoreductase (EC 1.1.1.95), encoded by 1423798_._5_._peg_._153 or 1423798_._5_._peg_._1793.
- 2-Oxoglutarate + phosphoserine <-> L-Glutamate + 3-Phosphonooxypyruvate in the cytosol. 3-Phosphoserine:2-oxoglutarate aminotransferase (EC 2.6.1.52), encoded by 1423798_._5_._peg_._154.
- ATP + L-Homoserine <-> ADP + H+ + O-Phospho-L-homoserine in the cytosol. ATP:L-homoserine O-phosphotransferase (EC 2.7.1.39), encoded by 1423798_._5_._peg_._1368.
- H2O + O-Phospho-L-homoserine -> Phosphate + L-Threonine in the cytosol. O-phospho-L-homoserine phosphate-lyase (adding water;L-threonine-forming) (EC 4.2.3.1, 4.2.99.2), encoded by 1423798_._5_._peg_._1366.
- NADP + Choline <-> NADPH + H+ + Betaine aldehyde in the cytosol. rxn12191 (EC 1.1.1.-, 1.1.1.1), encoded by 1423798_._5_._peg_._1531 or 1423798_._5_._peg_._1871 or 1423798_._5_._peg_._721.
- NAD + Choline <-> NADH + H+ + Betaine aldehyde in the cytosol. choline dehydrogenase (EC 1.1.1.1), encoded by 1423798_._5_._peg_._1531 or 1423798_._5_._peg_._1871 or 1423798_._5_._peg_._721.
- Tetrahydrofolate + S-Aminomethyldihydrolipoylprotein -> NH3 + 5-10-Methylenetetrahydrofolate + Dihydrolipolprotein in the cytosol. S-aminomethyldihydrolipoylprotein:(6S)-tetrahydrofolate aminomethyltransferase (ammonia-forming) (EC 2.1.2.10), encoded by 1423798_._5_._peg_._1015.
- NAD + 1-Aminopropan-2-ol -> NADH + H+ + Aminoacetone in the cytosol. (R)-1-Aminopropan-2-ol:NAD+ oxidoreductase (EC 1.1.1.75), no gene assigned.
- H2O + O2 + Aminoacetone -> NH3 + H2O2 + 2-Oxopropanal in the cytosol. Aminoacetone:oxygen oxidoreductase(deaminating)(flavin-containing) (EC 1.4.3.21, 1.4.3.4), no gene assigned.

Genes: 1423798_._5_._peg_._2063, 1423798_._5_._peg_._2064, 1423798_._5_._peg_._297, 1423798_._5_._peg_._37, 1423798_._5_._peg_._1513, 1423798_._5_._peg_._2128, 1423798_._5_._peg_._552, 1423798_._5_._peg_._1367, 1423798_._5_._peg_._1033, 1423798_._5_._peg_._1368, 1423798_._5_._peg_._1531, 1423798_._5_._peg_._1871, 1423798_._5_._peg_._721, 1423798_._5_._peg_._1366, 1423798_._5_._peg_._153, 1423798_._5_._peg_._1793, 1423798_._5_._peg_._1015, 1423798_._5_._peg_._154